2026092.4 (emmamglass/bacterialvaginosis_interactions): Porphyrin and chlorophyll metabolism
Organism: Bifidobacteriaceae bacterium GH005
8 reactions and 9 genes.
The model file names no subsystems; reactions are grouped by the subsystem or pathway that their identifiers have in BiGG, VMH, KEGG or MetaCyc, so a group may be only a fragment of its pathway.
The model names genes by KEGG entries, such as fpra:CG447_11805. These are probably homologs, not this organism's own genes.

1. S-Adenosyl-L-Methionine:Cobalt-Precorrin-5B (C1)-Methyltransferase, EC 2.1.1.195
   S-Adenosyl-L-methionine + Cobalt-precorrin 5B <-> S-Adenosyl-homocysteine + Cobalt-precorrin 6 + H+  (cytosol)
   Genes: fpra:CG447_11805 or pth:PTH_0951

2. (S)-4-Amino-5-oxopentanoate 4,5-aminomutase, EC 5.4.3.8
   L-Glutamate1-semialdehyde <-> 5-Aminolevulinate  (cytosol)
   Genes: ckp:ckrop_1905

3. adenosylcobyric acid synthase (glutamine-hydrolysing), EC 6.3.5.10
   Adenosyl cobyrinate diamide + 4 H2O + 4 ATP + 4 L-Glutamine <-> Adenosylcobyric acid + 4 ADP + 4 Phosphate + 4 L-Glutamate + 4 H+  (cytosol)
   Genes: dho:Dia5BBH33_09520

4. CobT, EC 2.4.2.21
   Dimethylbenzimidazole + Nicotinate ribonucleotide <-> alpha-Ribazole 5'-phosphate + H+ + Niacin  (cytosol)
   Genes: bpl:BURPS1106A_1037

5. Anaerobic Cobalt Chelatase, EC 4.99.1.3
   Co2+ + Sirohydrochlorin <-> Cobalt-precorrin 2 + 2 H+  (cytosol)
   Genes: kal:KALB_1452

6. Coproporphyrinogen-Iii:S-Adenosyl-L-Methionine Oxidoreductase(Decarboxylating), EC 1.3.98.3, 1.3.99.22
   CoproporphyrinogenIII + 2 S-Adenosyl-L-methionine <-> ProtoporphyrinogenIX + 2 5'-Deoxyadenosine + 2 CO2 + 2 L-Methionine  (cytosol)
   Genes: dfo:Dform_00671

7. Protoporphyrinogen Oxidase, EC 1.3.3.4
   3 O2 + ProtoporphyrinogenIX <-> 3 H2O2 + Protoporphyrin  (cytosol)

8. Magnesium-protoporphyrin IX chelatase, EC 6.6.1.1
   H2O + ATP + Mg + Protoporphyrin <-> ADP + Phosphate + Mg-protoporphyrin IX + 3 H+  (cytosol)
   Genes: ssan:NX02_18490 or mka:MK0192

Genes: ssan:NX02_18490, mka:MK0192, fpra:CG447_11805, pth:PTH_0951, ckp:ckrop_1905, dho:Dia5BBH33_09520, bpl:BURPS1106A_1037, kal:KALB_1452, dfo:Dform_00671